Pentose phosphate pathway in an organism or community that the file does not name
Subsystem of Vculicisfloridensis (maureencarey/paradigm), a genome-scale metabolic model of an organism or community that the file does not name. It holds 7 reactions and 5 genes.
The model file names no subsystems; reactions are grouped by the subsystem or pathway that their identifiers have in BiGG, VMH, KEGG or MetaCyc, so a group may be only a fragment of its pathway.

reaction | equation | compartment | EC | gene rule | PMID
TKT1: Transketolase | Alpha-D-Ribose 5-phosphate + D-Xylulose 5-phosphate -> Glyceraldehyde 3-phosphate + Sedoheptulose 7-phosphate | cytosol | 2.2.1.1 | VCUG_02639-t26_1-p1 | -
PFK_3: Phosphofructokinase (s7p) | ATP + Sedoheptulose 7-phosphate -> ADP + H+ + Sedoheptulose 1,7-bisphosphate | cytosol | 2.7.1.11 | (VCUG_01906-t26_1-p1 and VCUG_01906-t26_1-p1) or VCUG_01906-t26_1-p1 or VCUG_02640-t26_1-p1 | -
PGL: 6-phosphogluconolactonase | 6-phospho-D-glucono-1,5-lactone + H2O -> 6-Phospho-D-gluconate + H+ | cytosol | 3.1.1.31 | VCUG_02283-t26_1-p1 | -
GND: Phosphogluconate dehydrogenase | 6-Phospho-D-gluconate + Nicotinamide adenine dinucleotide phosphate -> CO2 + Nicotinamide adenine dinucleotide phosphate - reduced + D-Ribulose 5-phosphate | cytosol | 1.1.1.44, 1.1.1.351 | VCUG_01232-t26_1-p1 | -
TKT2: Transketolase | D-Erythrose 4-phosphate + D-Xylulose 5-phosphate -> D-Fructose 6-phosphate + Glyceraldehyde 3-phosphate | cytosol | 2.2.1.1 | VCUG_02639-t26_1-p1 | -
RPI: Ribose-5-phosphate isomerase | Alpha-D-Ribose 5-phosphate -> D-Ribulose 5-phosphate | cytosol | 5.3.1.6 | - | -
PGLc: 6-Phosphogluconolactonase | 3 6-phospho-D-glucono-1,5-lactone + 3 H2O -> 3 6-Phospho-D-gluconate + 3 H+ | cytosol | - | - | -

Genes: VCUG_02639-t26_1-p1, VCUG_01232-t26_1-p1, VCUG_02283-t26_1-p1, VCUG_01906-t26_1-p1, VCUG_02640-t26_1-p1